Propanoate metabolism in Streptococcus suis D12
Subsystem of Path2Models BMID000000142196, a genome-scale metabolic model of Streptococcus suis D12. It holds 6 reactions and 10 genes.
The model assigns no subsystems; reactions are grouped by the KEGG pathway of their KEGG reaction, so a group may be only a fragment of its pathway. Arrows are two-way because the pipeline did not curate directions.

reaction | equation | compartment | EC | gene rule | PMID
Acetyl-CoA:acetyl-CoA C-acetyltransferase | CoA + acetoacetyl-CoA(4-) <-> 2 acetyl-CoA(4-) | intracellular | 2.3.1.16, 2.3.1.9 | SSUD12_1595 | -
Acetyl-CoA:carbon-dioxide ligase (ADP-forming) | H(+) + malonyl-CoA(5-) + ADP + phosphate <-> acetyl-CoA(4-) + ATP + bicarbonate | intracellular | 6.4.1.2 | SSUD12_1760 or SSUD12_1761 or SSUD12_1762 or SSUD12_1764 | -
ATP:propanoate phosphotransferase | ATP + propionate <-> propanoyl phosphate + ADP | intracellular | 2.7.2.1, 2.7.2.15 | SSUD12_0131 | -
propanoyl-CoA:phosphate propanoyltransferase | CoA + propanoyl phosphate <-> propionyl-CoA(4-) + phosphate | intracellular | 2.3.1.8, 2.3.1.n10 | SSUD12_0850 | -
propanoyl-CoA:formate C-propanoyltransferase | formate + propionyl-CoA(4-) <-> CoA + 2-oxobutanoate | intracellular | 2.3.1.54 | SSUD12_0188 or SSUD12_1099 | -
2-Hydroxybutyrate:NAD+ oxidoreductase | H(+) + NADH(2-) + 2-oxobutanoate <-> 2-hydroxybutyrate + NAD(+) | intracellular | 1.1.1.27 | SSUD12_0836 | -

Genes: SSUD12_1595, SSUD12_1760, SSUD12_1761, SSUD12_1762, SSUD12_1764, SSUD12_0850, SSUD12_0188, SSUD12_1099, SSUD12_0131, SSUD12_0836